Peptidoglycan Biosynthesis|Photorespiration (oxidative C2 cycle)|Glutamine synthetases|Peptidoglycan Biosynthesis 2|Glutamine, Glutamate, Aspartate and Asparagine Biosynthesis|Ammonia assimilation in an organism or community that the file does not name
Subsystem of MEintmetabat1719Balanced (celawson87/reverseEcology), a genome-scale metabolic model of an organism or community that the file does not name. It holds 3 reactions and 1 gene.

reaction | equation | compartment | EC | gene rule | PMID
Undecaprenyl-diphospho-N-acetylmuramoyl-(N-acetylglucosamine)- | ATP + Undecaprenyl-diphospho-N-acetylmuramoyl--N-acetylglucosamine-L-ala-D-glu-meso-2-6-diaminopimeloyl-D-ala-D-ala + NH3 => H+ + Phosphate + ADP + Undecaprenyl-diphospho-N-acetylmuramoyl-(N-acetylglucosamine)-L-alanyl-D-glutaminyl-meso-2,6-diaminopimeloyl-D-alanyl-D-alanine | cytoplasm | 6.3.1.2 | kb|g.236100.CDS.1168 | -
Undecaprenyl-diphospho-N-acetylmuramoyl-(N-acetylglucosamine)- | ATP + NH3 + Undecaprenyl-diphospho-N-acetylmuramoyl-(N-acetylglucosamine)-L-alanyl-gamma-D-glutamyl-L-lysyl-D-alanyl-D-alanine => H+ + Phosphate + ADP + Undecaprenyl-diphospho-N-acetylmuramoyl-(N-acetylglucosamine)-L-alanyl-D-isoglutaminyl-L-lysyl-D-alanyl-D-alanine | cytoplasm | 6.3.1.2 | kb|g.236100.CDS.1168 | -
Undecaprenyl-diphospho-N-acetylmuramoyl-(N-acetylglucosamine)- | ATP + NH3 + Undecaprenyl-diphospho-N-acetylmuramoyl-(N-acetylglucosamine)-L-alanyl-D-glutamyl-L-lysyl-D-alanyl-D-alanine => H+ + Phosphate + ADP + Undecaprenyl-diphospho-N-acetylmuramoyl-(N-acetylglucosamine)-L-alanyl-D-glutaminyl-L-lysyl-D-alanyl-D-alanine | cytoplasm | 6.3.1.2 | kb|g.236100.CDS.1168 | -